One subsystem of AGORA2 Campylobacter jejuni subsp jejuni 140 16, a genome-scale metabolic model of Campylobacter jejuni subsp jejuni 140 16, version 2.01: 5 reactions and 6 genes.

reaction | equation | compartment | EC | gene rule | PMID
Formate Dehydrogenase | Formate + NAD+ => CO2 + NADH | cytosol | 1.2.1.2 | CJE4_RS04925 | -
Glycoaldehyde:CO2 ligase | CO2 + glycolaldehyde => H+ + 3-hydroxypyruvate | cytosol | 4.1.1.40 | CJE4_RS02410 | -
Glycolate oxidase | glycolate + O2 => glyoxylate + Hydrogen peroxide | cytosol | 1.1.3.15 | CJE4_RS07285 | -
Glyoxylate:NADP+ oxidoreductase (CoA-oxalylating) | CoA + glyoxylate + NADP+ <=> NADPH + oxalyl-CoA | cytosol | - | WP_002803271.1 or WP_002851535.1 or WP_002855401.1 | -
(S)-2-Hydroxy-acid:oxygen 2-oxidoreductase | O2 + (S)-2-Hydroxy acid <=> 2-Oxocarboxylate + Hydrogen peroxide | cytosol | - | CJE4_RS07285 | -

Subsystem: Glyoxylate and dicarboxylate metabolism